Pathway: Metabolic pathways - Musicola paradisiaca (part 9 of 9)
KEGG pathway dda01100
Organism: Musicola paradisiaca (Prokaryotes > Bacteria > Enterobacteria > Musicola)
The steps and any description are KEGG's general ones. This genome's genes are matched to them by orthology.

Further reactions:
- O-Acetyl-L-homoserine <=> L-Homocysteine. O-Acetyl-L-homoserine + Hydrogen sulfide <=> L-Homocysteine + Acetate (R01287, EC 2.5.1.49). Catalysed by O-acetylhomoserine (thiol)-lyase: Dd703_2797.
- 2-Oxosuccinamate <=> Oxaloacetate. 2-Oxosuccinamate + H2O <=> Oxaloacetate + Ammonia (R00348, EC 3.5.1.3). Catalysed by omega-amidase: Dd703_0916.
- Phenyllactate <=> Phenylpyruvate. Phenyllactate + NAD+ <=> Phenylpyruvate + NADH + H+ (R01370, EC 1.1.1.237). Catalysed by hydroxycarboxylate dehydrogenase B: Dd703_1300, Dd703_1601.
- Phenyllactate <=> Phenylpyruvate. Phenyllactate + NADP+ <=> Phenylpyruvate + NADPH + H+ (R01371, EC 1.1.1.237). Catalysed by hydroxycarboxylate dehydrogenase B: Dd703_1300, Dd703_1601.
- Acyl-[acyl-carrier protein] <=> trans-2,3-Dehydroacyl-[acyl-carrier protein]. Acyl-[acyl-carrier protein] + NADP+ <=> trans-2,3-Dehydroacyl-[acyl-carrier protein] + NADPH + H+ (R01404, EC 1.3.1.10). Catalysed by enoyl-[acyl-carrier protein] reductase I: Dd703_1713.
- 5-Methylcytosine <=> Thymine. 5-Methylcytosine + H2O <=> Thymine + Ammonia (R01411, EC 3.5.4.1). Catalysed by cytosine/creatinine deaminase: Dd703_0777.
- D-Xylose <=> D-Xylulose (R01432, EC 5.3.1.5). Catalysed by xylose isomerase: Dd703_0078.
- Cob(I)alamin <=> Cobamide coenzyme. ATP + Cob(I)alamin <=> Triphosphate + Cobamide coenzyme (R01492, EC 2.5.1.17). Catalysed by cob(I)alamin adenosyltransferase: Dd703_1928.
- Deoxycytidine <=> dCMP. dCMP + H2O <=> Deoxycytidine + Orthophosphate (R01664, EC 3.1.3.5, 3.1.3.89). Catalysed by 5'-deoxynucleotidase: Dd703_2554; 5'-nucleotidase / UDP-sugar diphosphatase: Dd703_1027.
- Pyridoxal <=> Pyridoxamine. Pyridoxamine + H2O + Oxygen <=> Pyridoxal + Ammonia + Hydrogen peroxide (R01710, EC 1.4.3.5). Catalysed by pyridoxamine 5'-phosphate oxidase: Dd703_1693.
- Pyridoxal <=> Pyridoxine. Pyridoxine + Oxygen <=> Pyridoxal + Hydrogen peroxide (R01711, EC 1.4.3.5). Catalysed by pyridoxamine 5'-phosphate oxidase: Dd703_1693.
- (R)-S-Lactoylglutathione <=> (R)-Lactate. (R)-S-Lactoylglutathione + H2O <=> Glutathione + (R)-Lactate (R01736, EC 3.1.2.6). Catalysed by hydroxyacylglutathione hydrolase: Dd703_1634, Dd703_2841.
- 2-Keto-D-gluconic acid <=> D-Gluconic acid. D-Gluconic acid + NADP+ <=> 2-Keto-D-gluconic acid + NADPH + H+ (R01739, EC 1.1.1.215). Catalysed by glyoxylate/hydroxypyruvate/2-ketogluconate reductase: Dd703_0055.
- O-Acetyl-L-homoserine <=> L-Homoserine. Acetyl-CoA + L-Homoserine <=> CoA + O-Acetyl-L-homoserine (R01776, EC 2.3.1.31). Catalysed by homoserine O-acetyltransferase/O-succinyltransferase: Dd703_3561; homoserine O-succinyltransferase/O-acetyltransferase: Dd703_0449.
- Quinate <=> 3-Dehydroquinate. Quinate + NAD+ <=> 3-Dehydroquinate + NADH + H+ (R01872, EC 1.1.1.282). Catalysed by quinate/shikimate dehydrogenase: Dd703_1385.
- D-Glucosamine <=> D-Glucosamine 6-phosphate. ATP + D-Glucosamine <=> ADP + D-Glucosamine 6-phosphate (R01961, EC 2.7.1.8). Catalysed by glucosamine kinase: Dd703_0709, Dd703_0710.
- O-Acetyl-L-homoserine <=> L-Homocysteine. O-Acetyl-L-homoserine + Thiosulfate + Thioredoxin + H+ <=> L-Homocysteine + Sulfite + Thioredoxin disulfide + Acetate (R02026). Catalysed by cystathionine gamma-synthase: Dd703_3791; O-acetylhomoserine (thiol)-lyase: Dd703_2797.
- Mannitol <=> D-Mannitol 1-phosphate. D-Mannitol 1-phosphate + H2O <=> Mannitol + Orthophosphate (R02167, EC 3.1.3.22). Catalysed by mannitol-1-/sugar-/sorbitol-6-phosphatase: Dd703_2556.
- Propane-1,2-diol <=> (S)-Lactaldehyde. Propane-1,2-diol + NAD+ <=> (S)-Lactaldehyde + NADH + H+ (R02257, EC 1.1.1.77). Catalysed by lactaldehyde reductase: Dd703_3316.
- Arachidonate <=> Phosphatidylcholine. Phosphatidylcholine + H2O <=> 1-Acyl-sn-glycero-3-phosphocholine + Arachidonate (R01317, EC 3.1.1.4). Catalysed by phospholipase A1/A2: Dd703_0241.
- Nicotinamide-beta-riboside <=> Nicotinamide. Nicotinamide-beta-riboside + Orthophosphate <=> Nicotinamide + alpha-D-Ribose 1-phosphate (R02294, EC 2.4.2.1). Catalysed by purine-nucleoside phosphorylase: Dd703_3330.
- Nicotinamide-beta-riboside <=> Nicotinamide D-ribonucleotide. Nicotinamide D-ribonucleotide + H2O <=> Nicotinamide-beta-riboside + Orthophosphate (R02323, EC 3.1.3.5). Catalysed by 5'-nucleotidase / UDP-sugar diphosphatase: Dd703_1027.
- Nicotinamide D-ribonucleotide <=> NAD+. NAD+ + H2O <=> AMP + Nicotinamide D-ribonucleotide (R00103, EC 3.6.1.22, 3.6.1.9). Catalysed by NAD+ diphosphatase: Dd703_3714; nucleoside triphosphate diphosphatase: Dd703_0850.
- Nicotinamide D-ribonucleotide <=> NAD+. ATP + Nicotinamide D-ribonucleotide <=> Diphosphate + NAD+ (R00137, EC 2.7.7.1, 2.7.7.18). Catalysed by nicotinate-nucleotide adenylyltransferase: Dd703_1095; HTH-type transcriptional regulator, transcriptional repressor of NAD biosynthesis genes: Dd703_3471.
- Nicotinamide D-ribonucleotide <=> Nicotinate D-ribonucleotide. Nicotinamide D-ribonucleotide + H2O <=> Nicotinate D-ribonucleotide + Ammonia (R02322, EC 3.5.1.42). Catalysed by nicotinamide-nucleotide amidase: Dd703_0995.
- Nicotinamide-beta-riboside <=> Nicotinamide D-ribonucleotide. ATP + Nicotinamide-beta-riboside <=> ADP + Nicotinamide D-ribonucleotide (R02324, EC 2.7.1.22). Catalysed by HTH-type transcriptional regulator, transcriptional repressor of NAD biosynthesis genes: Dd703_3471.
- L-Rhamnose <=> L-Rhamnulose (R02437, EC 5.3.1.14). Catalysed by L-rhamnose isomerase: Dd703_3486.
- L-Rhamnulose <=> L-Rhamnulose 1-phosphate. ATP + L-Rhamnulose <=> ADP + L-Rhamnulose 1-phosphate (R03014, EC 2.7.1.5). Catalysed by rhamnulokinase: Dd703_3485.
- L-Rhamnulose 1-phosphate <=> Glycerone phosphate. L-Rhamnulose 1-phosphate <=> Glycerone phosphate + (S)-Lactaldehyde (R02263, EC 4.1.2.19). Catalysed by rhamnulose-1-phosphate aldolase: Dd703_3487.
- 2-Dehydro-3-deoxy-L-rhamnonate <=> (S)-Lactaldehyde. 2-Dehydro-3-deoxy-L-rhamnonate <=> (S)-Lactaldehyde + Pyruvate (R02261, EC 4.1.2.53). Catalysed by 2-dehydro-3-deoxy-L-rhamnonate aldolase: Dd703_3301.
- Deoxycytidine <=> Deoxyuridine. Deoxycytidine + H2O <=> Deoxyuridine + Ammonia (R02485, EC 3.5.4.5). Catalysed by cytidine deaminase: Dd703_2449.
- Deoxyuridine <=> dUMP. ATP + Deoxyuridine <=> ADP + dUMP (R02099, EC 2.7.1.21). Catalysed by thymidine kinase: Dd703_1956.
- Deoxyuridine <=> dUMP. dUMP + H2O <=> Deoxyuridine + Orthophosphate (R02102, EC 3.1.3.5, 3.1.3.89). Catalysed by 5'-deoxynucleotidase: Dd703_2554; 5'-nucleotidase / UDP-sugar diphosphatase: Dd703_1027.
- Deoxyuridine <=> Uracil. Deoxyuridine + Orthophosphate <=> Uracil + 2-Deoxy-D-ribose 1-phosphate (R02484, EC 2.4.2.3, 2.4.2.4, 2.4.2.1). Catalysed by uridine phosphorylase: Dd703_0187; thymidine phosphorylase: Dd703_3332; purine-nucleoside phosphorylase: Dd703_3330.
- (R)-S-Lactoylglutathione <=> Methylglyoxal. (R)-S-Lactoylglutathione <=> Glutathione + Methylglyoxal (R02530, EC 4.4.1.5). Catalysed by lactoylglutathione lyase: Dd703_1688.
- beta-D-Fructose 6-phosphate <=> alpha-D-Glucose 6-phosphate. alpha-D-Glucose 6-phosphate <=> beta-D-Fructose 6-phosphate (R02740, EC 5.3.1.9). Catalysed by glucose-6-phosphate isomerase: Dd703_0463.
- 2-Deoxy-D-ribose 1-phosphate <=> 2-Deoxy-D-ribose 5-phosphate (R02749, EC 5.4.2.7). Catalysed by phosphopentomutase: Dd703_3331.
- 2-Deoxy-D-ribose 5-phosphate <=> D-Glyceraldehyde 3-phosphate. 2-Deoxy-D-ribose 5-phosphate <=> D-Glyceraldehyde 3-phosphate + Acetaldehyde (R01066, EC 4.1.2.4). Catalysed by deoxyribose-phosphate aldolase: Dd703_3333.
- 2-Deoxy-D-ribose 5-phosphate <=> Deoxyribose. 2-Deoxy-D-ribose 5-phosphate + ADP <=> Deoxyribose + ATP (R02750, EC 2.7.1.15). Catalysed by ribokinase: Dd703_3974.
- 3-Oxoacyl-[acyl-carrier protein] <=> (3R)-3-Hydroxyacyl-[acyl-carrier protein]. (3R)-3-Hydroxyacyl-[acyl-carrier protein] + NADP+ <=> 3-Oxoacyl-[acyl-carrier protein] + NADPH + H+ (R02767, EC 1.1.1.100). Catalysed by 3-oxoacyl-[acyl-carrier protein] reductase: Dd703_0684, Dd703_1587, Dd703_1811.
- (3R)-3-Hydroxyacyl-[acyl-carrier protein] <=> trans-2,3-Dehydroacyl-[acyl-carrier protein]. (3R)-3-Hydroxyacyl-[acyl-carrier protein] <=> trans-2,3-Dehydroacyl-[acyl-carrier protein] + H2O (R10208, EC 4.2.1.59). Catalysed by 3-hydroxyacyl-[acyl-carrier protein] dehydratase / trans-2-decenoyl-[acyl-carrier protein] isomerase: Dd703_1563; 3-hydroxyacyl-[acyl-carrier-protein] dehydratase: Dd703_2969.
- UDP-N-acetylmuramoyl-L-alanine <=> UDP-N-acetylmuramoyl-L-alanyl-D-glutamate. ATP + UDP-N-acetylmuramoyl-L-alanine + D-Glutamate <=> ADP + Orthophosphate + UDP-N-acetylmuramoyl-L-alanyl-D-glutamate (R02783, EC 6.3.2.9). Catalysed by UDP-N-acetylmuramoylalanine--D-glutamate ligase: Dd703_0646.
- UDP-N-acetylmuramoyl-L-alanyl-gamma-D-glutamyl-L-lysine <=> UDPMurNAc(oyl-L-Ala-D-gamma-Glu-L-Lys-D-Ala-D-Ala). ATP + UDP-N-acetylmuramoyl-L-alanyl-gamma-D-glutamyl-L-lysine + D-Alanyl-D-alanine <=> ADP + Orthophosphate + UDPMurNAc(oyl-L-Ala-D-gamma-Glu-L-Lys-D-Ala-D-Ala) (R04573, EC 6.3.2.10). Catalysed by UDP-N-acetylmuramoyl-tripeptide--D-alanyl-D-alanine ligase: Dd703_0644.
- UDPMurNAc(oyl-L-Ala-D-gamma-Glu-L-Lys-D-Ala-D-Ala) <=> MurAc(oyl-L-Ala-D-gamma-Glu-L-Lys-D-Ala-D-Ala)-diphospho-undecaprenol. UDPMurNAc(oyl-L-Ala-D-gamma-Glu-L-Lys-D-Ala-D-Ala) + di-trans,poly-cis-Undecaprenyl phosphate <=> UMP + MurAc(oyl-L-Ala-D-gamma-Glu-L-Lys-D-Ala-D-Ala)-diphospho-undecaprenol (R05629, EC 2.7.8.13). Catalysed by phospho-N-acetylmuramoyl-pentapeptide-transferase: Dd703_0645.
- MurAc(oyl-L-Ala-D-gamma-Glu-L-Lys-D-Ala-D-Ala)-diphospho-undecaprenol <=> Undecaprenyl-diphospho-N-acetylmuramoyl-(N-acetylglucosamine)-L-alanyl-gamma-D-glutamyl-L-lysyl-D-alanyl-D-alanine. MurAc(oyl-L-Ala-D-gamma-Glu-L-Lys-D-Ala-D-Ala)-diphospho-undecaprenol + UDP-N-acetyl-alpha-D-glucosamine <=> Undecaprenyl-diphospho-N-acetylmuramoyl-(N-acetylglucosamine)-L-alanyl-gamma-D-glutamyl-L-lysyl-D-alanyl-D-alanine + UDP (R05662, EC 2.4.1.227). Catalysed by UDP-N-acetylglucosamine--N-acetylmuramyl-(pentapeptide) pyrophosphoryl-undecaprenol N-acetylglucosamine transferase: Dd703_0648.
- XTP <=> Xanthosine 5'-phosphate. XTP + H2O <=> Xanthosine 5'-phosphate + Diphosphate (R02720, EC 3.6.1.66). Catalysed by XTP/dITP diphosphohydrolase: Dd703_0771.
- Pantetheine <=> Pantetheine 4'-phosphate. ATP + Pantetheine <=> ADP + Pantetheine 4'-phosphate (R02971, EC 2.7.1.33). Catalysed by type I pantothenate kinase: Dd703_3739.
- UDP-N-acetylmuramoyl-L-alanine <=> UDP-N-acetylmuramate. ATP + UDP-N-acetylmuramate + L-Alanine <=> ADP + Orthophosphate + UDP-N-acetylmuramoyl-L-alanine (R03193, EC 6.3.2.8). Catalysed by UDP-N-acetylmuramate--alanine ligase: Dd703_0649.
- O-Acetyl-L-homoserine <=> L-Cystathionine. O-Acetyl-L-homoserine + L-Cysteine <=> L-Cystathionine + Acetate (R03217, EC 2.5.1.48). Catalysed by cystathionine gamma-synthase: Dd703_3791.
- (R)-3-(4-Hydroxyphenyl)lactate <=> 3-(4-Hydroxyphenyl)pyruvate. (R)-3-(4-Hydroxyphenyl)lactate + NAD+ <=> 3-(4-Hydroxyphenyl)pyruvate + NADH + H+ (R03337, EC 1.1.1.237). Catalysed by hydroxycarboxylate dehydrogenase B: Dd703_1300, Dd703_1601.
- (R)-3-(4-Hydroxyphenyl)lactate <=> 3-(4-Hydroxyphenyl)pyruvate. (R)-3-(4-Hydroxyphenyl)lactate + NADP+ <=> 3-(4-Hydroxyphenyl)pyruvate + NADPH + H+ (R03339, EC 1.1.1.237). Catalysed by hydroxycarboxylate dehydrogenase B: Dd703_1300, Dd703_1601.
- 2',3'-Cyclic AMP <=> 3'-AMP. 2',3'-Cyclic AMP + H2O <=> 3'-AMP (R03537, EC 3.1.4.16). Catalysed by 2',3'-cyclic-nucleotide 2'-phosphodiesterase / 3'-nucleotidase: Dd703_0816.
- 3'-AMP <=> Adenosine. 3'-AMP + H2O <=> Adenosine + Orthophosphate (R01562, EC 3.1.3.6). Catalysed by 2',3'-cyclic-nucleotide 2'-phosphodiesterase / 3'-nucleotidase: Dd703_0816.
- 2',3'-Cyclic UMP <=> 3'-UMP. 2',3'-Cyclic UMP + H2O <=> 3'-UMP (R03538, EC 3.1.4.16). Catalysed by 2',3'-cyclic-nucleotide 2'-phosphodiesterase / 3'-nucleotidase: Dd703_0816.
- 3'-UMP <=> Uridine. 3'-UMP + H2O <=> Uridine + Orthophosphate (R01877, EC 3.1.3.6). Catalysed by 2',3'-cyclic-nucleotide 2'-phosphodiesterase / 3'-nucleotidase: Dd703_0816.
- Carbamate <=> Carbamoyl phosphate. ATP + Carbamate <=> ADP + Carbamoyl phosphate (R01395, EC 6.3.5.5). Catalysed by carbamoyl-phosphate synthase large subunit: Dd703_0593; carbamoyl-phosphate synthase small subunit: Dd703_0592.
- D-Allose 6-phosphate <=> D-Allulose 6-phosphate (R09030, EC 5.3.1.6). Catalysed by ribose 5-phosphate isomerase B: Dd703_2150.
- Selenophosphoric acid <=> L-Selenocysteinyl-tRNA(Sec). L-Seryl-tRNA(Sec) + Selenophosphoric acid <=> L-Selenocysteinyl-tRNA(Sec) + Orthophosphate (R08219, EC 2.9.1.1). Catalysed by L-seryl-tRNA(Ser) seleniumtransferase: Dd703_3153.
- Linoleate <=> Phosphatidylcholine. Phosphatidylcholine + H2O <=> 1-Acyl-sn-glycero-3-phosphocholine + Linoleate (R07064, EC 3.1.1.4). Catalysed by phospholipase A1/A2: Dd703_0241.
- Glutaminyl-tRNA <=> L-Glutamine. ATP + L-Glutamine + tRNA(Gln) <=> AMP + Diphosphate + Glutaminyl-tRNA (R03652, EC 6.1.1.18). Catalysed by glutaminyl-tRNA synthetase: Dd703_1116.
- Phylloquinone <=> Phylloquinol. Phylloquinone + NADH + H+ <=> Phylloquinol + NAD+ (R03816, EC 1.6.5.2). Catalysed by NAD(P)H dehydrogenase (quinone): Dd703_2456; NAD(P)H dehydrogenase (quinone): Dd703_1883.
- Glutaminyl-tRNA <=> L-Glutamyl-tRNA(Gln). Glutaminyl-tRNA + L-Glutamate + Orthophosphate + ADP <=> L-Glutamyl-tRNA(Gln) + L-Glutamine + ATP + H2O (R03905, EC 6.3.5.7). Catalysed by aspartyl-tRNA(Asn)/glutamyl-tRNA(Gln) amidotransferase subunit A: Dd703_3448.
- 2',3'-Cyclic CMP <=> 3'-CMP. 2',3'-Cyclic CMP + H2O <=> 3'-CMP (R03929, EC 3.1.4.16). Catalysed by 2',3'-cyclic-nucleotide 2'-phosphodiesterase / 3'-nucleotidase: Dd703_0816.
- 3'-CMP <=> Cytidine. 3'-CMP + H2O <=> Cytidine + Orthophosphate (R02370, EC 3.1.3.6). Catalysed by 2',3'-cyclic-nucleotide 2'-phosphodiesterase / 3'-nucleotidase: Dd703_0816.
- 3-Hydroxyisovaleryl-CoA <=> 3-Methylcrotonyl-CoA. 3-Hydroxyisovaleryl-CoA <=> 3-Methylcrotonyl-CoA + H2O (R04137, EC 4.2.1.17). Catalysed by 3-hydroxyacyl-CoA dehydrogenase / enoyl-CoA hydratase / 3-hydroxybutyryl-CoA epimerase: Dd703_2597; 3-hydroxyacyl-CoA dehydrogenase / enoyl-CoA hydratase / 3-hydroxybutyryl-CoA epimerase / enoyl-CoA isomerase: Dd703_3747.
- alpha-D-Galactosyl-(1->4)-beta-D-galactosyl-(1->4)-beta-D-glucosyl-(1<->1)-ceramide <=> Lactosylceramide. alpha-D-Galactosyl-(1->4)-beta-D-galactosyl-(1->4)-beta-D-glucosyl-(1<->1)-ceramide + H2O <=> D-Galactose + Lactosylceramide (R03618, EC 3.2.1.22). Catalysed by alpha-galactosidase: Dd703_1331.
- (2S,3S)-3-Hydroxy-2-methylbutanoyl-CoA <=> 2-Methylacetoacetyl-CoA. (2S,3S)-3-Hydroxy-2-methylbutanoyl-CoA + NAD+ <=> 2-Methylacetoacetyl-CoA + NADH + H+ (R04203, EC 1.1.1.35). Catalysed by 3-hydroxyacyl-CoA dehydrogenase / enoyl-CoA hydratase / 3-hydroxybutyryl-CoA epimerase: Dd703_2597; 3-hydroxyacyl-CoA dehydrogenase / enoyl-CoA hydratase / 3-hydroxybutyryl-CoA epimerase / enoyl-CoA isomerase: Dd703_3747.
- (2S,3S)-3-Hydroxy-2-methylbutanoyl-CoA <=> 2-Methylbut-2-enoyl-CoA. (2S,3S)-3-Hydroxy-2-methylbutanoyl-CoA <=> 2-Methylbut-2-enoyl-CoA + H2O (R04204, EC 4.2.1.17). Catalysed by 3-hydroxyacyl-CoA dehydrogenase / enoyl-CoA hydratase / 3-hydroxybutyryl-CoA epimerase: Dd703_2597; 3-hydroxyacyl-CoA dehydrogenase / enoyl-CoA hydratase / 3-hydroxybutyryl-CoA epimerase / enoyl-CoA isomerase: Dd703_3747.
- 2-Methylbut-2-enoyl-CoA <=> (S)-2-Methylbutanoyl-CoA. (S)-2-Methylbutanoyl-CoA + Acceptor <=> 2-Methylbut-2-enoyl-CoA + Reduced acceptor (R03172, EC 1.3.8.7). Catalysed by acyl-CoA dehydrogenase: Dd703_0103, Dd703_3095.
- Phenylpropanoate <=> trans-Cinnamate. Phenylpropanoate + NAD+ <=> trans-Cinnamate + NADH + H+ (R02252, EC 1.3.1.31). Catalysed by 2-enoate reductase: Dd703_1770.
- L-Selenocysteine <=> L-Selenocystathionine. O-Phosphorylhomoserine + L-Selenocysteine <=> L-Selenocystathionine + Orthophosphate (R04944, EC 2.5.1.48). Catalysed by cystathionine gamma-synthase: Dd703_3791.
- L-Selenocystathionine <=> Selenohomocysteine. L-Selenocystathionine + H2O <=> Selenohomocysteine + Ammonia + Pyruvate (R04941, EC 4.4.1.13). Catalysed by cysteine-S-conjugate beta-lyase: Dd703_3599.
- Selenohomocysteine <=> L-Selenomethionine. Selenohomocysteine + 5-Methyltetrahydropteroyltri-L-glutamate <=> L-Selenomethionine + Tetrahydropteroyltri-L-glutamate (R09365, EC 2.1.1.13, 2.1.1.14). Catalysed by 5-methyltetrahydrofolate--homocysteine methyltransferase: Dd703_0454; 5-methyltetrahydropteroyltriglutamate--homocysteine methyltransferase: Dd703_0185, Dd703_1778.
- L-Selenomethionine <=> Selenomethionyl-tRNA(Met). ATP + L-Selenomethionine + tRNA(Met) <=> AMP + Diphosphate + Selenomethionyl-tRNA(Met) (R04773, EC 6.1.1.10). Catalysed by methionyl-tRNA synthetase: Dd703_1195, Dd703_3089.
- L-Selenocysteine <=> L-Selenocystathionine. O-Succinyl-L-homoserine + L-Selenocysteine <=> L-Selenocystathionine + Succinate (R04946, EC 2.5.1.48). Catalysed by cystathionine gamma-synthase: Dd703_3791.
- 2',3'-Cyclic GMP <=> Guanosine 3'-phosphate. 2',3'-Cyclic GMP + H2O <=> Guanosine 3'-phosphate (R05135, EC 3.1.4.16). Catalysed by 2',3'-cyclic-nucleotide 2'-phosphodiesterase / 3'-nucleotidase: Dd703_0816.
- Guanosine 3'-phosphate <=> Guanosine. Guanosine 3'-phosphate + H2O <=> Guanosine + Orthophosphate (R02148, EC 3.1.3.6). Catalysed by 2',3'-cyclic-nucleotide 2'-phosphodiesterase / 3'-nucleotidase: Dd703_0816.
- trans-3-Chloroallyl aldehyde <=> trans-3-Chloro-2-propene-1-ol. trans-3-Chloro-2-propene-1-ol + NAD+ <=> trans-3-Chloroallyl aldehyde + NADH + H+ (R05233, EC 1.1.1.1). Catalysed by S-(hydroxymethyl)glutathione dehydrogenase / alcohol dehydrogenase: Dd703_2311; acetaldehyde dehydrogenase / alcohol dehydrogenase: Dd703_1955; alcohol dehydrogenase: Dd703_1776.
- cis-3-Chloroallyl aldehyde <=> cis-3-Chloro-2-propene-1-ol. cis-3-Chloro-2-propene-1-ol + NAD+ <=> cis-3-Chloroallyl aldehyde + NADH + H+ (R05234, EC 1.1.1.1). Catalysed by S-(hydroxymethyl)glutathione dehydrogenase / alcohol dehydrogenase: Dd703_2311; acetaldehyde dehydrogenase / alcohol dehydrogenase: Dd703_1955; alcohol dehydrogenase: Dd703_1776.
- cis-2-Chloro-4-carboxymethylenebut-2-en-1,4-olide <=> 2-Chloromaleylacetate. cis-2-Chloro-4-carboxymethylenebut-2-en-1,4-olide + H2O <=> 2-Chloromaleylacetate (R05511, EC 3.1.1.45). Catalysed by carboxymethylenebutenolidase: Dd703_0186.
- D-Galactarate <=> 5-Dehydro-4-deoxy-D-glucarate. D-Galactarate <=> 5-Dehydro-4-deoxy-D-glucarate + H2O (R05608, EC 4.2.1.42). Catalysed by galactarate dehydratase: Dd703_0840; L-talarate/galactarate dehydratase: Dd703_2476.
- Reduced riboflavin <=> Riboflavin. Reduced riboflavin + NADP+ <=> Riboflavin + NADPH + H+ (R05707, EC 1.5.1.41). Catalysed by NAD(P)H-flavin reductase: Dd703_3753.
- D-Sorbitol <=> Sorbitol 6-phosphate. Protein N(pi)-phospho-L-histidine + D-Sorbitol <=> Protein histidine + Sorbitol 6-phosphate (R05820, EC 2.7.1.198). Catalysed by glucitol/sorbitol PTS system EIIA component: Dd703_2151.
- (R,R)-Tartaric acid <=> 2-Hydroxy-3-oxosuccinate. (R,R)-Tartaric acid + NAD+ <=> 2-Hydroxy-3-oxosuccinate + NADH + H+ (R06180, EC 1.1.1.93). Catalysed by tartrate dehydrogenase/decarboxylase / D-malate dehydrogenase: Dd703_3166.
- Quinate <=> 3-Dehydroquinate. Quinate + NADP+ <=> 3-Dehydroquinate + NADPH + H+ (R06846, EC 1.1.1.282). Catalysed by quinate/shikimate dehydrogenase: Dd703_1385.
- 1-(1-Alkenyl)-sn-glycero-3-phosphoethanolamine <=> O-1-Alk-1-enyl-2-acyl-sn-glycero-3-phosphoethanolamine. O-1-Alk-1-enyl-2-acyl-sn-glycero-3-phosphoethanolamine + H2O <=> 1-(1-Alkenyl)-sn-glycero-3-phosphoethanolamine + Carboxylate (R07379, EC 3.1.1.4). Catalysed by phospholipase A1/A2: Dd703_0241.
- (R)-Lipoate <=> Lipoyl-AMP. ATP + (R)-Lipoate <=> Diphosphate + Lipoyl-AMP (R07770, EC 6.3.1.20). Catalysed by lipoate---protein ligase: Dd703_1629.
- 4-Fluoromuconolactone <=> 2-Maleylacetate. 4-Fluoromuconolactone + H2O <=> 2-Maleylacetate + Hydrofluoric acid (R08121, EC 3.1.1.45). Catalysed by carboxymethylenebutenolidase: Dd703_0186.
- Reduced riboflavin <=> Riboflavin. Reduced riboflavin + NAD+ <=> Riboflavin + NADH + H+ (R09750, EC 1.5.1.41). Catalysed by NAD(P)H-flavin reductase: Dd703_3753.
- Linamarin <=> Acetone cyanohydrin. Linamarin + H2O <=> Acetone cyanohydrin + beta-D-Glucose (R10040, EC 3.2.1.21). Catalysed by beta-glucosidase: Dd703_2402, Dd703_2446.
- Biotin sulfoxide <=> Biotin. Biotin sulfoxide + NADPH + H+ <=> Biotin + NADP+ + H2O (R10127, EC 1.-.-.-). Catalysed by biotin/methionine sulfoxide reductase: Dd703_3160.
- L-Allothreonine <=> L-2-Amino-3-oxobutanoic acid. L-Allothreonine + NADP+ <=> L-2-Amino-3-oxobutanoic acid + NADPH + H+ (R10851, EC 1.1.1.381). Catalysed by 3-hydroxy acid dehydrogenase / malonic semialdehyde reductase: Dd703_1893.
- (S)-2-Aminobutanoate <=> 2-Oxobutanoate. (S)-2-Aminobutanoate + 2-Oxoglutarate <=> 2-Oxobutanoate + L-Glutamate (R10991, EC 2.6.1.42). Catalysed by branched-chain amino acid aminotransferase: Dd703_3774.
- (S)-2-Aminobutanoate <=> gamma-L-Glutamyl-L-2-aminobutyrate. ATP + L-Glutamate + (S)-2-Aminobutanoate <=> ADP + Orthophosphate + gamma-L-Glutamyl-L-2-aminobutyrate (R10993, EC 6.3.2.2). Catalysed by glutamate---cysteine ligase: Dd703_1002.
- gamma-L-Glutamyl-L-2-aminobutyrate <=> Ophthalmate. ATP + gamma-L-Glutamyl-L-2-aminobutyrate + Glycine <=> ADP + Orthophosphate + Ophthalmate (R10994, EC 6.3.2.3). Catalysed by glutathione synthase: Dd703_0545.
- (R)-Lipoate <=> Enzyme N6-(lipoyl)lysine. ATP + (R)-Lipoate + [Lipoyl-carrier protein]-L-lysine <=> Protein N6-(lipoyl)lysine + AMP + Diphosphate (R11143, EC 6.3.1.20). Catalysed by lipoate---protein ligase: Dd703_1629.
- Oxamate <=> Oxalate. Oxamate + H2O <=> Oxalate + Ammonia (R11617, EC 3.5.1.126). Catalysed by oxamate amidohydrolase: Dd703_0905.
- Acyl-[acyl-carrier protein] <=> Acyl phosphate. Acyl-[acyl-carrier protein] + Orthophosphate <=> Acyl phosphate + Acyl-carrier protein (R12240, EC 2.3.1.274). Catalysed by phosphate acyltransferase: Dd703_1584.
- (R)-Lipoate <=> Lipoylprotein. ATP + (R)-Lipoate + Glycine cleavage system H <=> Lipoylprotein + AMP + Diphosphate (R12433, EC 6.3.1.20). Catalysed by lipoate---protein ligase: Dd703_1629.
- Dihydrolipoate <=> Dihydrolipoyl-AMP. ATP + Dihydrolipoate <=> Dihydrolipoyl-AMP + Diphosphate (R12434). Catalysed by lipoate---protein ligase: Dd703_1629.
- Daidzin <=> Daidzein. Daidzin + H2O <=> Daidzein + beta-D-Glucose (R13051, EC 3.2.1.21). Catalysed by beta-glucosidase: Dd703_2402, Dd703_2446.
- D-Cysteate <=> Pyruvate. D-Cysteate + H2O <=> Pyruvate + HSO3- + Ammonia (R13759). Catalysed by L-cysteate sulfo-lyase: Dd703_1185, Dd703_1301.
- Acyl-[acyl-carrier protein] + Malonyl-[acyl-carrier protein] <=> 3-Oxoacyl-[acyl-carrier protein] + CO2 + Acyl-carrier protein (R02768, EC 2.3.1.179, 2.3.1.41). Catalysed by 3-oxoacyl-[acyl-carrier-protein] synthase I: Dd703_2585; 3-oxoacyl-[acyl-carrier-protein] synthase II: Dd703_1589.

Other genes on the map:
- Dd703_1150: cyd operon protein YbgT [K00424; EC 7.1.1.7]
- Dd703_3991: ATP synthase F1, alpha subunit [K02111; EC 7.1.2.2, 7.2.2.1]
- Dd703_3993: ATP synthase F1, beta subunit [K02112; EC 7.1.2.2, 7.2.2.1]
- Dd703_3990: ATP synthase F1, delta subunit [K02113]
- Dd703_3994: ATP synthase F1, epsilon subunit [K02114]
- Dd703_3992: ATP synthase F1, gamma subunit [K02115]
- Dd703_2884: cytochrome o ubiquinol oxidase, subunit III [K02299]
- Dd703_2885: cytochrome o ubiquinol oxidase subunit IV [K02300]
- Dd703_1114: glucosamine-6-phosphate isomerase [K02564; EC 3.5.99.6]
- Dd703_0171: lipopolysaccharide heptosyltransferase I [K02841; EC 2.4.99.23]
- Dd703_0172: lipopolysaccharide heptosyltransferase II [K02843; EC 2.4.99.24]
- Dd703_0169: glycosyl transferase group 1 [K02844; EC 2.4.1.-]
- Dd703_0170: lipopolysaccharide heptosyltransferase III [K02849; EC 2.4.99.25]
- Dd703_0642: Peptidoglycan glycosyltransferase [K03587; EC 3.4.16.4]
- Dd703_3629: monofunctional biosynthetic peptidoglycan transglycosylase [K03814; EC 2.4.99.28]
- Dd703_1608: FAD-dependent pyridine nucleotide-disulphide oxidoreductase [K03885; EC 1.6.5.9]
- Dd703_2815: penicillin-binding protein 1B [K05365; EC 2.4.99.28, 3.4.16.4]
- Dd703_0332: penicillin-binding protein, 1A family [K05366; EC 2.4.99.28, 3.4.16.4]
- Dd703_1092: penicillin-binding protein 2 [K05515; EC 3.4.16.4]
- Dd703_1089: Beta-lactamase [K07258; EC 3.4.16.4]
- Dd703_2295: Beta-lactamase [K07258; EC 3.4.16.4]
- Dd703_3356: D-alanyl-D-alanine carboxypeptidase/D-alanyl-D-alanine-endopeptidase [K07259; EC 3.4.16.4, 3.4.21.-]
- Dd703_3336: Sterol-binding domain protein [K24843]

Modules complete in this genome:
- Valine/isoleucine biosynthesis, pyruvate => valine / 2-oxobutanoate => isoleucine (M00019)
- Serine biosynthesis, glycerate-3P => serine (M00020)
- Cysteine biosynthesis, serine => cysteine (M00021)
- Shikimate pathway, phosphoenolpyruvate + erythrose-4P => chorismate (M00022)
- Tryptophan biosynthesis, chorismate => tryptophan (M00023)
- Phenylalanine biosynthesis, chorismate => phenylpyruvate => phenylalanine (M00024)
- Tyrosine biosynthesis, chorismate => HPP => tyrosine (M00025)
- Riboflavin biosynthesis, plants and bacteria, GTP => riboflavin/FMN/FAD (M00125)
- Tetrahydrofolate biosynthesis, GTP => THF (M00126)
- Histidine biosynthesis, PRPP => histidine (M00026)
- Ornithine biosynthesis, glutamate => ornithine (M00028)
- Thiamine biosynthesis, prokaryotes, AIR (+ DXP/tyrosine) => TMP/TPP (M00127)
- Pyrimidine degradation, uracil => beta-alanine, thymine => 3-aminoisobutanoate (M00046)
- De novo purine biosynthesis, PRPP + glutamine => IMP (M00048)
- Adenine ribonucleotide biosynthesis, IMP => ADP,ATP (M00049)
- Guanine ribonucleotide biosynthesis, IMP => GDP,GTP (M00050)
- De novo pyrimidine biosynthesis, glutamine (+ PRPP) => UMP (M00051)
- Pyrimidine ribonucleotide biosynthesis, UMP => UDP/UTP,CDP/CTP (M00052)
- Deoxyribonucleotide biosynthesis, ADP/GDP/CDP/UDP => dATP/dGTP/dCTP/dUTP (M00053)
- Methionine salvage pathway (M00034)
- beta-Oxidation, acyl-CoA synthesis (M00086)
- KDO2-lipid A biosynthesis, Raetz pathway, LpxL-LpxM type (M00060)
- Glucuronate degradation, glucuronate => pyruvate + glyceraldehyde-3P (M00061)
- CMP-KDO biosynthesis, ribulose-5P => CMP-KDO (M00063)
- ADP-LDmanHep biosynthesis, sedoheptulose-7P => ADP-LDmanHep (M00064)
- Cytochrome bd ubiquinol oxidase (M00153)
- Histidine degradation, histidine => N-formiminoglutamate => glutamate (M00045)
- NADH:quinone oxidoreductase, prokaryotes (M00144)
- Succinate dehydrogenase, prokaryotes (M00149)
- Citrate cycle, first carbon oxidation, oxaloacetate => 2-oxoglutarate (M00010)
- Citrate cycle, second carbon oxidation, 2-oxoglutarate => oxaloacetate (M00011)
- Glyoxylate cycle (M00012)
- Glycolysis, core module involving three-carbon compounds (M00002)
- Gluconeogenesis, oxaloacetate => fructose-6P (M00003)
- Pentose phosphate pathway (Pentose phosphate cycle) (M00004)
- PRPP biosynthesis, ribose-5P => PRPP (M00005)
- Pentose phosphate pathway, oxidative phase, glucose-6P => ribulose-5P (M00006)
- Glycolysis (Embden-Meyerhof pathway), glucose => pyruvate (M00001)
- Menaquinone biosynthesis, chorismate (+ polyprenyl-PP) => menaquinol (M00116)
- Ubiquinone biosynthesis, prokaryotes, chorismate (+ polyprenyl-PP) => ubiquinol (M00117)
- Glutathione biosynthesis, glutamate => glutathione (M00118)
- Pantothenate biosynthesis, valine/L-aspartate => pantothenate (M00119)
- Pentose phosphate pathway, non-oxidative phase, fructose-6P => ribose-5P (M00007)
- Entner-Doudoroff pathway, glucose-6P => glyceraldehyde-3P + pyruvate (M00008)
- Citrate cycle (TCA cycle, Krebs cycle) (M00009)
- Proline biosynthesis, glutamate => proline (M00015)
- Lysine biosynthesis, succinyl-DAP pathway, aspartate => lysine (M00016)
- Methionine biosynthesis, aspartate => homoserine => methionine (M00017)
- Threonine biosynthesis, aspartate => homoserine => threonine (M00018)
- Coenzyme A biosynthesis, pantothenate => CoA (M00120)
- Heme biosynthesis, plants and bacteria, glutamate => heme (M00121)
- Biotin biosynthesis, pimeloyl-ACP/CoA => biotin (M00123)
- Pyridoxal phosphate biosynthesis, erythrose-4P => pyridoxal-P (M00124)
- Assimilatory sulfate reduction, sulfate => H2S (M00176)
- UDP-Glc biosynthesis, Glc => UDP-Glc (M00549)
- Ascorbate degradation, ascorbate => D-xylulose-5P (M00550)
- Glycine cleavage system (M00621)
- Galactose degradation, Leloir pathway, galactose => alpha-D-glucose-1P (M00632)
- Und-P-alpha-L-Ara4N biosynthesis, UDP-Glc => UDP-L-Ara4FN => Und-P-alpha-L-Ara4N (M00761)
- Cytochrome o ubiquinol oxidase (M00417)
- Assimilatory nitrate reduction, nitrate => ammonia (M00531)
- UDP-Gal biosynthesis, Gal => UDP-Gal (M00554)
- Isoleucine biosynthesis, threonine => 2-oxobutanoate => isoleucine (M00570)
- Pimeloyl-ACP biosynthesis, BioC-BioH pathway, malonyl-ACP => pimeloyl-ACP (M00572)
- Galacturonate degradation, bacteria, galacturonate => pyruvate + glyceraldehyde-3P (M00631)
- F-type ATPase, prokaryotes and chloroplasts (M00157)
- Phosphate acetyltransferase-acetate kinase pathway, acetyl-CoA => acetate (M00579)
- Leucine biosynthesis, 2-oxoisovalerate => 2-oxoisocaproate (M00432)
- Fatty acid biosynthesis, initiation (M00082)
- Fatty acid biosynthesis, elongation (M00083)
- CAM (Crassulacean acid metabolism), dark (M00168)
- Pyruvate oxidation, pyruvate => acetyl-CoA (M00307)
- beta-Oxidation (M00087)
- Phosphatidylethanolamine (PE) biosynthesis, PA => PS => PE (M00093)
- Nitrogen fixation, nitrogen => ammonia (M00175)
- Arginine biosynthesis, ornithine => arginine (M00844)
- Siroheme biosynthesis, glutamyl-tRNA => siroheme (M00846)
- Glycogen degradation, glycogen => glucose-6P (M00855)
- dTDP-L-Rha biosynthesis, Glc-1P => dTDP-L-Rha (M00793)
- Glycogen biosynthesis, glucose-1P => glycogen/starch (M00854)
- Arginine succinyltransferase pathway, arginine => glutamate (M00879)
- Lipoic acid biosynthesis, plants and bacteria, octanoyl-ACP => dihydrolipoyl-E2/H (M00881)
- Molybdenum cofactor biosynthesis, GTP => molybdenum cofactor (M00880)
- Pyrimidine deoxyribonucleotide biosynthesis, UDP => dTTP (M00938)
- Proline degradation, proline => glutamate (M00970)
- UDP-GlcNAc biosynthesis, prokaryotes, Fru-6P => UDP-GlcNAc (M00909)
- Thiamine salvage pathway, HMP/HET => TMP (M00899)
- Ubiquinone biosynthesis, O2-independent, prokaryotes, chorismate (+ polyprenyl-PP) => ubiquinol (M00989)
- UDP-MurNAc biosynthesis, Fru-6P => UDP-MurNAc (M00995)
- PreQ1 biosynthesis, GTP => 7-Aminomethyl-7-deazaguanine (M00988)
- UDP-GlcA/GalA biosynthesis, UDP-Glc => UDP-GlcA => UDP-GalA (M00999)
- UDP-QuiNAc biosynthesis, UDP-GlcNAc => UDP-QuiNAc (M01009)
- UDP-ManNAcA biosynthesis, UDP-GlcNAc => UDP-ManNAcA (M01014)
- UDP-Galf biosynthesis, UDP-Glc => UDP-Galf (M01004)
- dTDP-D-Fuc4NAc biosynthesis, Glc-1P => dTDP-D-Fuc4NAc (M01025)
- GDP-Man biosynthesis, Fru-6P => GDP-Man (M01000)
- GDP-6-deoxy-Tal biosynthesis, GDP-Man => GDP-6-deoxy-Tal (M01019)
